blankName (QuantitativeBiology/ai-hackathon-humangem): ROS detoxification
Organism: Homo sapiens
10 reactions and 4 genes.

- 2 H+ + 2 O2- => H2O2 + O2 in the cytosol. superoxide:superoxide oxidoreductase (EC 1.15.1.1), encoded by SOD3 or SOD2 or SOD1. PMID 17603022, 6240978, 7876265. Rhea 20696; KEGG R00275; MetaNetX MNXR104498.
- 2 H2O2 => 2 H2O + O2 in the cytosol. hydrogen-peroxide:hydrogen-peroxide oxidoreductase (EC 1.11.1.6), encoded by CAT. PMID 12054464, 1657986. Rhea 20310, 20309; KEGG R00009; MetaNetX MNXR96455.
- 2 H2O2 => 2 H2O + O2 in the mitochondria. hydrogen-peroxide:hydrogen-peroxide oxidoreductase (EC 1.11.1.6), encoded by CAT. PMID 12054464, 1657986. Rhea 20310, 20309; KEGG R00009; MetaNetX MNXR96455.
- bilirubin + bilirubin-bisglucuronoside => 2 bilirubin-monoglucuronoside in the endoplasmic reticulum. bilirubin-glucuronoside:bilirubin-glucuronoside D-glucuronosyltransferase (EC 2.4.1.95), no gene assigned. Rhea 16885; KEGG R00062; MetaNetX MNXR106368.
- hydroxide <=> hydroxyl radical in the cytosol. MAR06608, no gene assigned.
- 2 H+ + 2 O2- => H2O2 + O2 in the extracellular. superoxide:superoxide oxidoreductase (EC 1.15.1.1), encoded by SOD3. Rhea 20697, 20696; KEGG R00275; MetaNetX MNXR104498.
- 2 H+ + 2 O2- => H2O2 + O2 in the mitochondria. superoxide:superoxide oxidoreductase (EC 1.15.1.1), encoded by SOD2. Rhea 20696; KEGG R00275; MetaNetX MNXR104498.
- 2 H+ + 2 O2- => H2O2 + O2 in the nucleus. superoxide:superoxide oxidoreductase (EC 1.15.1.1), encoded by SOD1. Rhea 20697, 20696; KEGG R00275; MetaNetX MNXR104498.
- 2 H+ + 2 O2- => H2O2 + O2 in the peroxisome. superoxide:superoxide oxidoreductase (EC 1.15.1.1), encoded by SOD1. Rhea 20697, 20696; KEGG R00275; MetaNetX MNXR104498.
- 2 H2O2 => 2 H2O + O2 in the endoplasmic reticulum. Catalase, no gene assigned. Rhea 20310, 20309.

Genes: SOD3, SOD2, SOD1, CAT